filtered-Reactions.tbl (DriesClose/Validation-PaRMMoSaHN): L-phenylalanine degradation II (anaerobic)
Organism: an organism or community that the file does not name
4 reactions and 4 genes.

1. L-Tryptophan:2-oxoglutarate aminotransferase, EC 2.6.1.1, 2.6.1.57, 2.6.1.27
   2-Oxoglutarate + L-Tryptophan <=> L-Glutamate + Indolepyruvate  (cytosol)
   Genes: BCPNCO_02110 or BCPNCO_09390
   KEGG R00684; MetaNetX MNXR104947

2. L-Phenylalanine:2-oxoglutarate aminotransferase, EC 2.6.1.1, 2.6.1.57, 2.6.1.27
   2-Oxoglutarate + L-Phenylalanine <=> L-Glutamate + Phenylpyruvate  (cytosol)
   Genes: BCPNCO_02110 or BCPNCO_08855 or BCPNCO_09390
   MetaNetX MNXR102631

3. 5-Hydroxy-L-tryptophan:2-oxoglutarate aminotransferase, EC 2.6.1.1, 2.6.1.57, 2.6.1.27
   2-Oxoglutarate + 5-Hydroxy-L-tryptophan <=> L-Glutamate + 5-Hydroxyindolepyruvate  (cytosol)
   Genes: BCPNCO_02110 or BCPNCO_09390
   MetaNetX MNXR107675

4. Phenylacetaldehyde:NAD+ oxidoreductase, EC 1.2.1.5
   H2O + NAD + alpha-Tolualdehyde <=> H+ + NADH + PACT  (cytosol)
   Genes: BCPNCO_18690
   KEGG R02536; MetaNetX MNXR95743

Genes: BCPNCO_02110, BCPNCO_09390, BCPNCO_08855, BCPNCO_18690